AGORA2 Vibrio parahaemolyticus 10329, a genome-scale metabolic model of Vibrio parahaemolyticus 10329: subsystems with one or two reactions

Carbon fixation pathways in prokaryotes
1. 3-Hydroxypropionyl-CoA hydro-lyase (3HPCOAHL)
   3-hydroxypropanoyl-CoA(4-) ⇌ H2O + acryloyl-CoA(4-)  (cytosol)
   Genes: LG43_RS14060 or LG43_RS02225

Aminobenzoate degradation
1. 4-Nitrophenyl phosphate phosphohydrolase (4NTPPH2), EC 3.1.3.1, 3.1.3.2, 3.1.3.41
   4-nitrophenyl phosphate(2-) + H2O → H+ + phosphate + 4-Hydroxynitrobenzene, p-Nitrophenol  (cytosol)
   Genes: LG43_RS16925 or LG43_RS21795 or LG43_RS19110 or LG43_RS02435

Phosphonate and phosphinate metabolism
1. 2 aminoethylphosphonate pyruvate transaminase (AEPPT), EC 2.6.1.37
   (2-Aminoethyl)phosphonate + Pyruvate → L-alanine + Phosphonoacetaldehyde  (cytosol)
   Genes: LG43_RS15405

Nucleotide sugar metabolism
1. Glucose-1-Phosphate Thymidylyltransferase (G1PTT), EC 2.7.7.24
   dTTP + D-Glucose 1-phosphate + H+ → dTDP-glucose(2-) + Diphosphate  (cytosol)
   Genes: LG43_RS11275
2. DTDPglucose 4, 6-Dehydratase (TDPGDH), EC 4.2.1.46
   dTDP-glucose(2-) → dTDP-4-dehydro-6-deoxy-alpha-D-glucose(2-) + H2O  (cytosol)
   Genes: LG43_RS05610 or LG43_RS11270

tRNA Charging
1. glutamyl-tRNA reductase (GLUTRR), EC 1.2.1.70
   L-Glutamyl-tRNA(Glu) + H+ + NADPH → L-Glutamate 1-semialdehyde + NADP+ + tRNA (Glu)  (cytosol)
   Genes: LG43_RS08305
2. Glutamyl-tRNA synthetase (GLUTRS), EC 6.1.1.17
   ATP + L-glutamate + tRNA (Glu) → AMP + L-Glutamyl-tRNA(Glu) + Diphosphate  (cytosol)
   Genes: LG43_RS08205

Miscellaneous
1. Carboxylic Acid Dissociation (H2CO3D), EC 4.2.1.1
   CO2 + H2O ⇌ H+ + Bicarbonate  (cytosol)
   Genes: LG43_RS15335 or LG43_RS00730 or LG43_RS21190

Biosynthesis of siderophore group nonribosomal peptides
1. isochorismatase (ICHORT), EC 3.3.2.1
   H2O + Isochorismate → 2,3-Dihydro-2,3-dihydroxybenzoate + Pyruvate  (cytosol)
   Genes: LG43_RS03190 or LG43_RS03225

Squalene and cholesterol synthesis
1. Isopentenyl-Diphosphate D-Isomerase (IPDDI), EC 5.3.3.2
   Isopentenyl diphosphate ⇌ Dimethylallyl diphosphate  (cytosol)
   Genes: LG43_RS18275 or LG43_RS15605

Nitrogen metabolism
1. nitric oxide dioxygenase (NODOx), EC 1.14.12.17
   NADH + 2 Nitric oxide + 2 O2 → H+ + NAD+ + 2 Nitrate  (cytosol)
   Genes: LG43_RS09955
2. nitric oxide dioxygenase (NODOy), EC 1.14.12.17
   NADPH + 2 Nitric oxide + 2 O2 → H+ + NADP+ + 2 Nitrate  (cytosol)
   Genes: LG43_RS09955

Aminophosphonate metabolism
1. phosphonoacetaldehyde hydrolase (PACTH), EC 3.11.1.1
   H2O + Phosphonoacetaldehyde → Acetaldehyde + phosphate  (cytosol)
   Genes: LG43_RS15395

Oxidative phosphorylation
1. Inorganic Diphosphatase (PPA), EC 3.6.1.1
   H2O + Diphosphate → H+ + 2 phosphate  (cytosol)
   Genes: (LG43_RS22755 or LG43_RS06370) or LG43_RS11865

Others
1. NADPH protein-disulfide oxidoreductase (PRODTHLOX)
   NADP+ + Protein dithiol ⇌ H+ + NADPH + Protein disulfide  (cytosol)
   Genes: LG43_RS09620
2. Peptide-methionine thioredoxin-disulfide S-oxidoreductase (TRDOXOX)
   H2O + Peptide-L-methionine + Oxidized thioredoxin ⇌ Peptide-L-methionine (R)-S-oxide + Reduced thioredoxin  (cytosol)
   Genes: LG43_RS15265 or LG43_RS02470

Lipoate metabolism
1. RE1944 (RE1944C), EC 2.3.1.65
   ATP + Lipoate ⇌ lipoyl-AMP(1-) + Diphosphate  (cytosol)
   Genes: LG43_RS16125 or LG43_RS01130

Drug metabolism
1. NAD(P) transhydrogenase, periplasmatic (THD2pp), EC 1.6.1.1
   2 H+ [periplasm] + NADH [cytosol] + NADP+ [cytosol] → 2 H+ [cytosol] + NAD+ [cytosol] + NADPH [cytosol]